Lactobacillus fermentum strain 779_LFER (Tjmoutinho/Lactobacillus): Pentose phosphate pathway
Organism: Limosilactobacillus fermentum
15 reactions and 22 genes.
The model file names no subsystems; reactions are grouped by the subsystem or pathway that their identifiers have in BiGG, VMH, KEGG or MetaCyc, so a group may be only a fragment of its pathway.

1. ATP:D-ribose 5-phosphotransferase (rxn00772_c), EC 2.7.1.15
   ATP + D-Ribose <=> ADP + H+ + ribose-5-phosphate  (cytosol)
   Genes: 1613__SBML_DOT)SBML_DOT__peg_._690 or 1613__SBML_DOT)SBML_DOT__peg_._694 or 1613__SBML_DOT)SBML_DOT__peg_._972

2. ATP:D-ribose-5-phosphate diphosphotransferase (rxn00770_c), EC 2.7.6.1
   ATP + ribose-5-phosphate <=> AMP + H+ + PRPP  (cytosol)
   Genes: 1613__SBML_DOT)SBML_DOT__peg_._1555 or 1613__SBML_DOT)SBML_DOT__peg_._1744

3. Sedoheptulose-7-phosphate:D-glyceraldehyde-3-phosphate glycolaldehyde transferase (rxn01200_c), EC 2.2.1.1
   Glyceraldehyde3-phosphate + Sedoheptulose7-phosphate <=> ribose-5-phosphate + D-Xylulose5-phosphate  (cytosol)
   Genes: 1613__SBML_DOT)SBML_DOT__peg_._319 or 1613__SBML_DOT)SBML_DOT__peg_._322

4. D-Ribose 1,5-phosphomutase (rxn00778_c), EC 5.4.2.2, 5.4.2.7
   Ribose 1-phosphate <=> ribose-5-phosphate  (cytosol)
   Genes: 1613__SBML_DOT)SBML_DOT__peg_._476

5. D-Ribulose-5-phosphate 3-epimerase (rxn01116_c), EC 5.1.3.1
   D-Ribulose5-phosphate <=> D-Xylulose5-phosphate  (cytosol)
   Genes: 1613__SBML_DOT)SBML_DOT__peg_._1628 or 1613__SBML_DOT)SBML_DOT__peg_._219

6. D-Xylulose 5-phosphate D-glyceraldehyde-3-phosphate-lyase (adding phosphate; acetyl-phosphate-forming) (rxn01187_c), EC 4.1.2.22, 4.1.2.9
   Phosphate + D-Xylulose5-phosphate => H2O + Glyceraldehyde3-phosphate + Acetylphosphate  (cytosol)
   Genes: 1613__SBML_DOT)SBML_DOT__peg_._881

7. sedoheptulose-7-phosphate:D-glyceraldehyde-3-phosphate glyceronetransferase (rxn01333_c), EC 2.2.1.2
   Glyceraldehyde3-phosphate + Sedoheptulose7-phosphate <=> D-fructose-6-phosphate + D-Erythrose4-phosphate  (cytosol)
   Genes: 1613__SBML_DOT)SBML_DOT__peg_._321

8. 2-deoxy-D-ribose-5-phosphate acetaldehyde-lyase (D-glyceraldehyde-3-phosphate-forming) (rxn00784_c), EC 4.1.2.4
   deoxyribose-5-phosphate <=> Acetaldehyde + Glyceraldehyde3-phosphate  (cytosol)
   Genes: 1613__SBML_DOT)SBML_DOT__peg_._692

9. ATP:2-dehydro-3-deoxy-D-gluconate 6-phosphotransferase (rxn01123_c), EC 2.7.1.178, 2.7.1.45
   ATP + 2-keto-3-deoxygluconate <=> ADP + H+ + 2-Keto-3-deoxy-6-phosphogluconate  (cytosol)
   Genes: 1613__SBML_DOT)SBML_DOT__peg_._1156 or 1613__SBML_DOT)SBML_DOT__peg_._1158

10. ATP:(R)-glycerate 2-phosphotransferase (rxn08647_c), EC 2.7.1.-, 2.7.1.165, 2.7.1.31
   ATP + Glycerate <=> ADP + H+ + 2-Phospho-D-glycerate  (cytosol)
   Genes: 1613__SBML_DOT)SBML_DOT__peg_._280

11. Deoxyribokinase (rxn01987_c), EC 2.7.1.15
   ADP + H+ + deoxyribose-5-phosphate <=> ATP + Thyminose  (cytosol)
   Genes: 1613__SBML_DOT)SBML_DOT__peg_._690 or 1613__SBML_DOT)SBML_DOT__peg_._694 or 1613__SBML_DOT)SBML_DOT__peg_._972

12. ATP:D-Gluconate 6-phosphotransferase (rxn01275_c), EC 2.7.1.12
   ATP + GLCN <=> ADP + H+ + 6-Phospho-D-gluconate  (cytosol)
   Genes: 1613__SBML_DOT)SBML_DOT__peg_._1083 or 1613__SBML_DOT)SBML_DOT__peg_._1083

13. 6-Phospho-D-gluconate:NADP+ 2-oxidoreductase (decarboxylating) (rxn01115_c), EC 1.1.1.351, 1.1.1.44
   NADP + 6-Phospho-D-gluconate => NADPH + CO2 + D-Ribulose5-phosphate  (cytosol)
   Genes: 1613__SBML_DOT)SBML_DOT__peg_._896

14. beta-D-Glucose-6-phosphate:NADP+ 1-oxoreductase (rxn01975_c), EC 1.1.1.49
   NADP + beta-D-Glucose 6-phosphate <=> NADPH + H+ + 6-phospho-D-glucono-1-5-lactone  (cytosol)
   Genes: 1613__SBML_DOT)SBML_DOT__peg_._895

15. 6-Phospho-D-glucono-1,5-lactone lactonohydrolase (rxn01476_c), EC 3.1.1.31
   H2O + 6-phospho-D-glucono-1-5-lactone => H+ + 6-Phospho-D-gluconate  (cytosol)
   Genes: 1613__SBML_DOT)SBML_DOT__peg_._1321 or 1613__SBML_DOT)SBML_DOT__peg_._657